# Cardiolipin Biosynthesis CL(16:0/18:1(9Z)/14:0/22:6(4Z,7Z,10Z,13Z,16Z,19Z)) (SMP0280532)

Organism: Mus musculus
Category: Metabolite Pathway / Metabolic

## Summary
Cardiolipin (CL) is an important component of the inner mitochondrial membrane where it constitutes about 20% of the total lipid composition. It is essential for the optimal function of numerous enzymes that are involved in mitochondrial energy metabolism (Wikipedia). Cardiolipin biosynthesis occurs mainly in the mitochondria, but there also exists an alternative synthesis route for CDP-diacylglycerol that takes place in the endoplasmic reticulum. This second route may supplement this pathway. All membrane-localized enzymes are coloured dark green in the image. First, dihydroxyacetone phosphate (or glycerone phosphate) from glycolysis is used by the cytosolic enzyme glycerol-3-phosphate dehydrogenase [NAD(+)] to synthesize sn-glycerol 3-phosphate. Second, the mitochondrial outer membrane enzyme glycerol-3-phosphate acyltransferase esterifies an acyl-group to the sn-1 position of sn-glycerol 3-phosphate to form 1-acyl-sn-glycerol 3-phosphate (lysophosphatidic acid or LPA). Third, the enzyme 1-acyl-sn-glycerol-3-phosphate acyltransferase converts LPA into phosphatidic acid (PA or 1,2-diacyl-sn-glycerol 3-phosphate) by esterifying an acyl-group to the sn-2 position of the glycerol backbone. PA is then transferred to the inner mitochondrial membrane to continue cardiolipin synthesis. Fourth, magnesium-dependent phosphatidate cytidylyltransferase catalyzes the conversion of PA into CDP-diacylglycerol. Fifth, CDP-diacylglycerol--glycerol-3-phosphate 3-phosphatidyltransferase synthesizes phosphatidylglycerophosphate (PGP). Sixth, phosphatidylglycerophosphatase and protein-tyrosine phosphatase dephosphorylates PGP to form phosphatidylglycerol (PG). Last, cardiolipin synthase catalyzes the synthesis of cardiolipin by transferring a phosphatidyl group from a second CDP-diacylglycerol to PG. It requires a divalent metal cation cofactor.

## References
PMID 3027100, PMID 3755721, PMID 3015943, PMID 1721057, PMID 16682971, PMID 16141072